One subsystem of C_beijerinckii_791 (DriesClose/Validation-PaRMMoSaHN), a genome-scale metabolic model of an organism or community that the file does not name: 3 reactions and 45 genes.

- H2O + ATP → Phosphate + H+ + ADP in the cytosol. ATP phosphohydrolase (protein-secreting) (EC 7.1.2.2, 3.6.3.14), encoded by (HFBJIN_02365 and (HFBJIN_02375 or HFBJIN_21945)) or HFBJIN_01595 or HFBJIN_05020 or HFBJIN_05650 or HFBJIN_06370 or HFBJIN_10230 or HFBJIN_10890 or HFBJIN_10895 or HFBJIN_10975 or HFBJIN_11155 or HFBJIN_11160 or HFBJIN_12465 or HFBJIN_14145 or HFBJIN_14435 or HFBJIN_14440 or HFBJIN_14860 or HFBJIN_16000 or HFBJIN_16020 or HFBJIN_16065 or HFBJIN_16070 or HFBJIN_17135 or HFBJIN_17140 or HFBJIN_17180 or HFBJIN_17185 or HFBJIN_21220 or HFBJIN_22370 or HFBJIN_24205 or HFBJIN_24360 or HFBJIN_25290.
- H2O [cytosol] + ATP [cytosol] + Phosphate [extracellular space] → 2 Phosphate [cytosol] + H+ [cytosol] + ADP [cytosol]. phosphate-transporting ATPase (EC 3.6.3.27, 3.A.1.7.-, 7.3.2.1), encoded by HFBJIN_03250 or HFBJIN_05020 or HFBJIN_06370 or HFBJIN_12465 or HFBJIN_14860 or HFBJIN_21220 or HFBJIN_22370 or HFBJIN_24360 or HFBJIN_25290.
- H2O [cytosol] + ATP [cytosol] + fe3 [extracellular space] → Phosphate [cytosol] + H+ [cytosol] + ADP [cytosol] + fe3 [cytosol]. ATP phosphohydrolase (ferric-ion-transporting) (EC 3.6.3.30, 7.2.2.e), encoded by HFBJIN_02700 or HFBJIN_05650 or HFBJIN_10975 or HFBJIN_11135 or HFBJIN_11140 or HFBJIN_12465 or HFBJIN_12770 or HFBJIN_14440 or HFBJIN_15520 or HFBJIN_15545 or HFBJIN_15630 or HFBJIN_15900 or HFBJIN_17180 or HFBJIN_18985 or HFBJIN_19260 or HFBJIN_19270 or HFBJIN_21310 or HFBJIN_24465 or HFBJIN_25290.

Subsystem: arsenate detoxification I